One subsystem of Model Exported from COBRA Toolbox (emilpaulitz/PCM), a genome-scale metabolic model of an organism or community that the file does not name: 13 reactions and 6 genes.

1. 1-(5-phospho-D-ribosyl)-ATP:diphosphate phospho-alpha-D-ribosyl-transferase, EC 2.4.2.17
   Diphosphate, Pyrophosphate + 1-(5-Phospho-D-ribosyl)-ATP + 3.83395 prot_G00124 → Adenosine 5-triphosphate + 6 H+, proton + 5-Phosphoribosyl 1-pyrophosphate  (chloroplast)
   Genes: ATTul_0_1G18620

2. 1-(5-phospho-D-ribosyl)-ATP:diphosphate phospho-alpha-D-ribosyl-transferase (reversible), EC 2.4.2.17
   Adenosine 5-triphosphate + 6 H+, proton + 5-Phosphoribosyl 1-pyrophosphate + 3.83395 prot_G00124 → Diphosphate, Pyrophosphate + 1-(5-Phospho-D-ribosyl)-ATP  (chloroplast)
   Genes: ATTul_0_1G18620

3. 1-(5-phospho-D-ribosyl)-ATP:diphosphate phospho-alpha-D-ribosyl-transferase, EC 2.4.2.17
   Diphosphate, Pyrophosphate + 1-(5-Phospho-D-ribosyl)-ATP + 3.81934 prot_G00270 → Adenosine 5-triphosphate + 6 H+, proton + 5-Phosphoribosyl 1-pyrophosphate  (chloroplast)
   Genes: ATTul_0_1G52480

4. 1-(5-phospho-D-ribosyl)-ATP:diphosphate phospho-alpha-D-ribosyl-transferase (reversible), EC 2.4.2.17
   Adenosine 5-triphosphate + 6 H+, proton + 5-Phosphoribosyl 1-pyrophosphate + 3.81934 prot_G00270 → Diphosphate, Pyrophosphate + 1-(5-Phospho-D-ribosyl)-ATP  (chloroplast)
   Genes: ATTul_0_1G52480

5. Phosphoribosyl-ATP pyrophosphohydrolase, EC 3.6.1.31
   H2O, water + 1-(5-Phospho-D-ribosyl)-ATP + 0.447474 prot_standard → Diphosphate, Pyrophosphate + 3 H+, proton + Phosphoribosyl-AMP  (chloroplast)

6. 5-Amino-2-oxopentanoate:2-oxoglutarate aminotransferase, EC 2.6.1.9
   alpha-Ketoglutarate, 2-Oxoglutarate + H+, proton + L-Histidinol phosphate + 0.0235844 prot_G00139 → Glutamate + 3-(Imidazol-4-yl)-2-oxopropyl phosphate  (chloroplast)
   Genes: ATTul_0_1G64540

7. 5-Amino-2-oxopentanoate:2-oxoglutarate aminotransferase (reversible), EC 2.6.1.9
   Glutamate + 3-(Imidazol-4-yl)-2-oxopropyl phosphate + 0.00324095 prot_G00139 → alpha-Ketoglutarate, 2-Oxoglutarate + H+, proton + L-Histidinol phosphate  (chloroplast)
   Genes: ATTul_0_1G64540

8. L-histidinol-phosphate phosphohydrolase, EC 3.1.3.15
   H2O, water + L-Histidinol phosphate + 0.447474 prot_standard → Orthophosphate + 2 H+, proton + L-histidinol  (chloroplast)

9. 1-(5-phospho-D-ribosyl)-AMP 1,6-hydrolase, EC 3.5.4.19
   H2O, water + Phosphoribosyl-AMP + 0.447474 prot_standard → 5-(5-Phospho-D-ribosylaminoformimino)-1-(5-phosphoribosyl)-imidazole-4-carboxamide  (chloroplast)

10. N-(5'-phospho-D-ribosylformimino)-5-amino-1- (5''-phospho-D-ribosyl)-4-imidazolecarboxamide ketol-isomerase;, EC 5.3.1.16
   5-(5-Phospho-D-ribosylaminoformimino)-1-(5-phosphoribosyl)-imidazole-4-carboxamide + 0.447474 prot_standard → N-(5'-Phospho-D-1'-ribulosylformimino)-5-amino-1-(5''-phospho-D-ribosyl)-4-imidazolecarboxamide  (chloroplast)

11. 5-[(5-phospho-1-deoxy-D-ribulos-1-ylamino)methylideneamino]-1-(5-phospho-beta-D-ribosyl)imidazole-4-carboxamide D-erythro-1-(imidazol-4-yl)glycerol 3-phosphate-lyase (L-glutamine-hydrolysing; 5-amino-1-(5-phospho-beta-D-ribosyl)imidazole-4-carboxamide-forming), EC 4.3.2.10
   Glutamine + N-(5'-Phospho-D-1'-ribulosylformimino)-5-amino-1-(5''-phospho-D-ribosyl)-4-imidazolecarboxamide + 1.66203 prot_G01148 → Glutamate + 3 H+, proton + D-erythro-1-(Imidazol-4-yl)glycerol 3-phosphate + 5-amino-1-(5-phospho-D-ribosyl)imidazole-4-carboxamide  (chloroplast)
   Genes: ATTul_0_4G34320

12. D-erythro-1-(Imidazol-4-yl)glycerol 3-phosphate hydro-lyase, EC 4.2.1.19
   D-erythro-1-(Imidazol-4-yl)glycerol 3-phosphate + 0.00676194 prot_G00928 → H2O, water + 3-(Imidazol-4-yl)-2-oxopropyl phosphate  (chloroplast)
   Genes: ATTul_0_3G31530

13. D-erythro-1-(Imidazol-4-yl)glycerol 3-phosphate hydro-lyase, EC 4.2.1.19
   D-erythro-1-(Imidazol-4-yl)glycerol 3-phosphate + 0.00680722 prot_G01095 → H2O, water + 3-(Imidazol-4-yl)-2-oxopropyl phosphate  (chloroplast)
   Genes: ATTul_0_4G22560

Subsystem: MetaCyc:L-histidine biosynthesis